Cardiolipin Biosynthesis CL(14:0/16:0/22:6(4Z,7Z,10Z,13Z,16Z,19Z)/22:5(7Z,10Z,13Z,16Z,19Z)) (SMP0199969, PW201662)

Organism: Homo sapiens
Category: Metabolite Pathway / Metabolic

Reactions among these elements
1. Dihydroxyacetone phosphate + NADH => Glycerol 3-phosphate + NAD; catalyst: Glycerol-3-phosphate dehydrogenase [NAD(+)], cytoplasmic (GPD1)
2. CDP-DG(14:0/16:0) + Glycerol 3-phosphate => PGP(14:0/16:0) + Cytidine monophosphate; catalyst: CDP-diacylglycerol--glycerol-3-phosphate 3-phosphatidyltransferase, mitochondrial
3. Tetradecanoyl-CoA  + Glycerol 3-phosphate => Coenzyme A + LysoPA(14:0/0:0); catalyst: Glycerol-3-phosphate acyltransferase (GPAM), glycerol-3-phosphate acyltransferase

Proteins
Glycerol-3-phosphate dehydrogenase [NAD(+)], cytoplasmic (GPD1, P21695); 1-Acyl-sn-glycerol-3-phosphate acyltransferase epsilon (AGPAT5, Q9NUQ2); Phosphatidate cytidylyltransferase 2 (CDS2, O95674); CDP-diacylglycerol--glycerol-3-phosphate 3-phosphatidyltransferase, mitochondrial (PGS1, Q32NB8); Phosphatidylglycerophosphatase and protein-tyrosine phosphatase 1 (PTPMT1, Q8WUK0); Cardiolipin synthase (CRLS1, Q9UJA2); Glycerol-3-phosphate acyltransferase

Genes in the diagram
GPAM

Metabolites
CDP-DG(14:0/16:0); CDP-DG(22:6(4Z,7Z,10Z,13Z,16Z,19Z)/22:5(7Z,10Z,13Z,16Z,19Z)); Coenzyme A; Cytidine monophosphate; Cytidine triphosphate; Dihydroxyacetone phosphate; Glycerol 3-phosphate; Hydrogen Ion; LysoPA(14:0/0:0); NAD; NADH; PA(14:0/16:0); PG(16:0/16:0); PGP(14:0/16:0); Phosphate; Pyrophosphate; Tetradecanoyl-CoA ; Water

Description
Cardiolipin (CL) is an important component of the inner mitochondrial membrane where it constitutes about 20% of the total lipid composition. It is essential for the optimal function of numerous enzymes that are involved in mitochondrial energy metabolism (Wikipedia). Cardiolipin biosynthesis occurs mainly in the mitochondria, but there also exists an alternative synthesis route for CDP-diacylglycerol that takes place in the endoplasmic reticulum. This second route may supplement this pathway. All membrane-localized enzymes are coloured dark green in the image. First, dihydroxyacetone phosphate (or glycerone phosphate) from glycolysis is used by the cytosolic enzyme glycerol-3-phosphate dehydrogenase [NAD(+)] to synthesize sn-glycerol 3-phosphate. Second, the mitochondrial outer membrane enzyme glycerol-3-phosphate acyltransferase esterifies an acyl-group to the sn-1 position of sn-glycerol 3-phosphate to form 1-acyl-sn-glycerol 3-phosphate (lysophosphatidic acid or LPA). Third, the enzyme 1-acyl-sn-glycerol-3-phosphate acyltransferase converts LPA into phosphatidic acid (PA or 1,2-diacyl-sn-glycerol 3-phosphate) by esterifying an acyl-group to the sn-2 position of the glycerol backbone. PA is then transferred to the inner mitochondrial membrane to continue cardiolipin synthesis. Fourth, magnesium-dependent phosphatidate cytidylyltransferase catalyzes the conversion of PA into CDP-diacylglycerol. Fifth, CDP-diacylglycerol--glycerol-3-phosphate 3-phosphatidyltransferase synthesizes phosphatidylglycerophosphate (PGP). Sixth, phosphatidylglycerophosphatase and protein-tyrosine phosphatase dephosphorylates PGP to form phosphatidylglycerol (PG). Last, cardiolipin synthase catalyzes the synthesis of cardiolipin by transferring a phosphatidyl group from a second CDP-diacylglycerol to PG. It requires a divalent metal cation cofactor.

References
PMID 16678169, PMID 21173190, PMID 22409430, PMID 16460752, PMID 24549054, PMID 7772607, PMID 14702039, PMID 17974005